Pathway: Sulfur cycle - Buchnera aphidicola G002 (Myzus persicae)
KEGG pathway bapg01320
Organism: Buchnera aphidicola G002 (Myzus persicae) (Prokaryotes > Bacteria > Enterobacteria > Buchnera)
Derived from the reference map by orthology, which does not show that the pathway is active here.
Class: Pathway map

Sulfur is one of the six most common chemical elements CHNOPS that constitute living organisms. This map shows a biogeochemical cycle of sulfur compounds and how different microorganisms are responsible for chemical transformations under different environments including atmospheric, hydrospheric and lithospheric environments. Details of chemical reactions and responsible enzymes are shown in map00920 for Sulfur metabolism. Here chemical transformations are represented by KEGG modules, including sulfur reduction from elemental sulfur to hydrogen sulfide by sulfur-reducing bacteria and archaea, sulfide oxidation from hydrogen sulfide to elemental sulfur by sulfur-oxidizing phototrophs, sulfur oxidataion from thiosulfate to sulfate by sulfur-oxidizing chemotrophs, dissimilatory sulfate reduction by sulfate-reducing bacteria and archaea, and assimilatory sulfate reduction by both prokaryotes and eukaryotes excluding animals.

## Assimilatory sulfate reduction, sulfate => H2S (module M00176, complete in this genome)
(1) Sulfate => Adenylyl sulfate. ATP + Sulfate <=> Diphosphate + Adenylyl sulfate (R00529, EC 2.7.7.4). Catalysed by sulfate adenylyltransferase subunit 1: cysn (BUMPG002_CDS00176); sulfate adenylyltransferase subunit 2: cysd (BUMPG002_CDS00175).
(2) Adenylyl sulfate => 3'-Phosphoadenylyl sulfate. ATP + Adenylyl sulfate <=> ADP + 3'-Phosphoadenylyl sulfate (R00509, EC 2.7.1.25). Catalysed by adenylylsulfate kinase: cysc (BUMPG002_CDS00177).
(3) 3'-Phosphoadenylyl sulfate => Sulfite. Thioredoxin + 3'-Phosphoadenylyl sulfate <=> Thioredoxin disulfide + Sulfite + Adenosine 3',5'-bisphosphate (R02021, EC 1.8.4.8). Catalysed by phosphoadenosine phosphosulfate reductase: cysh (BUMPG002_CDS00173).
(4) Sulfite => Hydrogen sulfide. Hydrogen sulfide + 3 NADP+ + 3 H2O <=> Sulfite + 3 NADPH + 3 H+ (R00858, EC 1.8.1.2). Catalysed by sulfite reductase (NADPH) flavoprotein alpha-component: cysj (BUMPG002_CDS00171); sulfite reductase (NADPH) hemoprotein beta-component: cysi (BUMPG002_CDS00172).

## Further reactions
* Hydrogen sulfide => L-Cysteine. O-Acetyl-L-serine + Hydrogen sulfide <=> L-Cysteine + Acetate (R00897, EC 2.5.1.47). Catalysed by cysteine synthase: cysk (BUMPG002_CDS00525).

## Modules complete in this genome
* Cysteine biosynthesis, serine => cysteine (M00021)
* Assimilatory sulfate reduction, sulfate => H2S (M00176)
